A KEGG organism pathway
Organism: Bradyrhizobium oligotrophicum (Prokaryotes > Bacteria > Alphaproteobacteria > Bradyrhizobium)
Genes are placed on KEGG's reference pathway by orthology. The organism may not use every step.

Reaction sequence 1
(1) CO2 + D-Ribulose 1,5-bisphosphate => 3-Phospho-D-glycerate. D-Ribulose 1,5-bisphosphate + CO2 + H2O <=> 2 3-Phospho-D-glycerate (R00024, EC 4.1.1.39). Catalysed by ribulose-bisphosphate carboxylase large chain: S58_58790; ribulose-bisphosphate carboxylase small chain: S58_58780.
(2) 3-Phospho-D-glycerate <=> 3-Phospho-D-glyceroyl phosphate. ATP + 3-Phospho-D-glycerate <=> ADP + 3-Phospho-D-glyceroyl phosphate (R01512, EC 2.7.2.3). Catalysed by phosphoglycerate kinase: S58_12290.
(3) 3-Phospho-D-glyceroyl phosphate <=> D-Glyceraldehyde 3-phosphate. D-Glyceraldehyde 3-phosphate + Orthophosphate + NAD+ <=> 3-Phospho-D-glyceroyl phosphate + NADH + H+ (R01061, EC 1.2.1.12). Catalysed by glyceraldehyde 3-phosphate dehydrogenase (phosphorylating): S58_12310.
(4) D-Glyceraldehyde 3-phosphate <=> Glycerone phosphate (R01015, EC 5.3.1.1). Catalysed by triosephosphate isomerase (TIM): S58_35270.
(5) D-Glyceraldehyde 3-phosphate + Glycerone phosphate <=> D-Fructose 1,6-bisphosphate. D-Fructose 1,6-bisphosphate <=> Glycerone phosphate + D-Glyceraldehyde 3-phosphate (R01068, EC 4.1.2.13). Catalysed by fructose-bisphosphate aldolase, class I: S58_12260; fructose-bisphosphate aldolase, class II: S58_12270, S58_58800.
(6) D-Fructose 1,6-bisphosphate => D-Fructose 6-phosphate. D-Fructose 1,6-bisphosphate + H2O <=> D-Fructose 6-phosphate + Orthophosphate (R00762, EC 3.1.3.11). Catalysed by fructose-1,6-bisphosphatase I: S58_58830; fructose-1,6-bisphosphatase II / sedoheptulose-1,7-bisphosphatase: S58_37300.
(7) D-Fructose 6-phosphate + D-Glyceraldehyde 3-phosphate <=> D-Erythrose 4-phosphate + D-Xylulose 5-phosphate (R01067, EC 2.2.1.1). Catalysed by transketolase: S58_12330, S58_25160, S58_25170, S58_58810.
(8) D-Erythrose 4-phosphate + Glycerone phosphate => Sedoheptulose 1,7-bisphosphate. Sedoheptulose 1,7-bisphosphate <=> Glycerone phosphate + D-Erythrose 4-phosphate (R01829, EC 4.1.2.13). Catalysed by fructose-bisphosphate aldolase, class I: S58_12260; fructose-bisphosphate aldolase, class II: S58_12270, S58_58800.
(9) From the product of step 7: D-Erythrose 4-phosphate + D-Fructose 6-phosphate <=> Sedoheptulose 7-phosphate + D-Glyceraldehyde 3-phosphate. Sedoheptulose 7-phosphate + D-Glyceraldehyde 3-phosphate <=> D-Erythrose 4-phosphate + D-Fructose 6-phosphate (R08575, EC 2.2.1.2). Catalysed by transaldolase / glucose-6-phosphate isomerase: S58_18100.
(10) From the product of step 8: Sedoheptulose 1,7-bisphosphate => Sedoheptulose 7-phosphate. Sedoheptulose 1,7-bisphosphate + H2O <=> Sedoheptulose 7-phosphate + Orthophosphate (R01845, EC 3.1.3.11, 3.1.3.37). Catalysed by fructose-1,6-bisphosphatase II / sedoheptulose-1,7-bisphosphatase: S58_37300.
(11) Sedoheptulose 7-phosphate + D-Glyceraldehyde 3-phosphate <=> D-Ribose 5-phosphate + D-Xylulose 5-phosphate (R01641, EC 2.2.1.1). Catalysed by transketolase: S58_12330, S58_25160, S58_25170, S58_58810.
(12) D-Ribose 5-phosphate <=> D-Ribulose 5-phosphate (R01056, EC 5.3.1.6). Catalysed by ribose 5-phosphate isomerase A: S58_29590.
(13) From the product of step 11: D-Xylulose 5-phosphate <=> D-Ribulose 5-phosphate. D-Ribulose 5-phosphate <=> D-Xylulose 5-phosphate (R01529, EC 5.1.3.1). Catalysed by ribulose-phosphate 3-epimerase: S58_47670.
(14) D-Ribulose 5-phosphate => D-Ribulose 1,5-bisphosphate. ATP + D-Ribulose 5-phosphate <=> ADP + D-Ribulose 1,5-bisphosphate (R01523, EC 2.7.1.19). Catalysed by phosphoribulokinase: S58_58820.

Reaction sequence 2
(1) beta-D-Glucose 6-phosphate => D-Glucono-1,5-lactone 6-phosphate. beta-D-Glucose 6-phosphate + NADP+ <=> D-Glucono-1,5-lactone 6-phosphate + NADPH + H+ (R02736, EC 1.1.1.363, 1.1.1.49). Catalysed by glucose-6-phosphate 1-dehydrogenase: S58_18080. Alternatively: beta-D-Glucose 6-phosphate + NAD+ <=> D-Glucono-1,5-lactone 6-phosphate + NADH + H+ (R10907, EC 1.1.1.363). Catalysed by glucose-6-phosphate 1-dehydrogenase: S58_18080.
(2) D-Glucono-1,5-lactone 6-phosphate => 6-Phospho-D-gluconate. D-Glucono-1,5-lactone 6-phosphate + H2O <=> 6-Phospho-D-gluconate (R02035, EC 3.1.1.31). Catalysed by 6-phosphogluconolactonase: S58_18070; 6-phosphogluconolactonase: S58_18280.
(3) 6-Phospho-D-gluconate => D-Ribulose 5-phosphate. 6-Phospho-D-gluconate + NADP+ <=> D-Ribulose 5-phosphate + CO2 + NADPH + H+ (R01528, EC 1.1.1.44). Catalysed by 6-phosphogluconate dehydrogenase: S58_18090. Alternatively: 6-Phospho-D-gluconate + NAD+ <=> D-Ribulose 5-phosphate + CO2 + NADH + H+ (R10221, EC 1.1.1.343). Catalysed by 6-phosphogluconate dehydrogenase: S58_18090.
(4) D-Ribulose 5-phosphate <=> D-Xylulose 5-phosphate. Reaction R01529 (S58_47670), as in step 13 of reaction sequence 1.
(5) From the product of step 3: D-Ribulose 5-phosphate <=> D-Ribose 5-phosphate. Reaction R01056 (S58_29590), as in step 12 of reaction sequence 1.
(6) D-Ribose 5-phosphate + D-Xylulose 5-phosphate <=> Sedoheptulose 7-phosphate + D-Glyceraldehyde 3-phosphate. Reaction R01641 (S58_12330, S58_25160, S58_25170, S58_58810), as in step 11 of reaction sequence 1.
(7) Sedoheptulose 7-phosphate + D-Glyceraldehyde 3-phosphate <=> D-Erythrose 4-phosphate + D-Fructose 6-phosphate. Reaction R08575 (S58_18100), as in step 9 of reaction sequence 1.
(8) D-Erythrose 4-phosphate + D-Xylulose 5-phosphate <=> D-Fructose 6-phosphate + D-Glyceraldehyde 3-phosphate. Reaction R01067 (S58_12330, S58_25160, S58_25170, S58_58810), as in step 7 of reaction sequence 1.
(9) D-Fructose 6-phosphate <=> alpha-D-Glucose 6-phosphate. alpha-D-Glucose 6-phosphate <=> D-Fructose 6-phosphate (R13199, EC 5.3.1.9). Catalysed by transaldolase / glucose-6-phosphate isomerase: S58_18100.
(10) alpha-D-Glucose 6-phosphate <=> beta-D-Glucose 6-phosphate (R02739, EC 5.3.1.9). Catalysed by transaldolase / glucose-6-phosphate isomerase: S58_18100.

Reaction sequence 3
(1) alpha-D-Glucose => alpha-D-Glucose 6-phosphate. ATP + alpha-D-Glucose <=> ADP + alpha-D-Glucose 6-phosphate (R01786, EC 2.7.1.2). Catalysed by glucokinase: S58_59610.
(2) alpha-D-Glucose 6-phosphate <=> D-Fructose 6-phosphate. Reaction R13199 (S58_18100), as in step 9 of reaction sequence 2.
(3) D-Fructose 6-phosphate => D-Fructose 1,6-bisphosphate. ATP + D-Fructose 6-phosphate <=> ADP + D-Fructose 1,6-bisphosphate (R00756, EC 2.7.1.11). Catalysed by 6-phosphofructokinase 2: S58_59620.
(4) D-Fructose 1,6-bisphosphate <=> Glycerone phosphate + D-Glyceraldehyde 3-phosphate. Reaction R01068 (S58_12260, S58_12270, S58_58800), as in step 5 of reaction sequence 1.
(5) Glycerone phosphate <=> D-Glyceraldehyde 3-phosphate. Reaction R01015 (S58_35270), as in step 4 of reaction sequence 1.
(6) D-Glyceraldehyde 3-phosphate <=> 3-Phospho-D-glyceroyl phosphate. Reaction R01061 (S58_12310), as in step 3 of reaction sequence 1.
(7) 3-Phospho-D-glyceroyl phosphate <=> 3-Phospho-D-glycerate. Reaction R01512 (S58_12290), as in step 2 of reaction sequence 1.
(8) 3-Phospho-D-glycerate <=> 2-Phospho-D-glycerate. 2-Phospho-D-glycerate <=> 3-Phospho-D-glycerate (R01518, EC 5.4.2.11). Catalysed by 2,3-bisphosphoglycerate-dependent phosphoglycerate mutase: S58_01720.
(9) 2-Phospho-D-glycerate <=> Phosphoenolpyruvate. 2-Phospho-D-glycerate <=> Phosphoenolpyruvate + H2O (R00658, EC 4.2.1.11). Catalysed by enolase 1/2/3: S58_35420.
(10) Phosphoenolpyruvate => Pyruvate. ATP + Pyruvate <=> ADP + Phosphoenolpyruvate (R00200, EC 2.7.1.40). Catalysed by pyruvate kinase: S58_12950, S58_25920.

Reaction sequence 4
(1) Acetyl-CoA + Oxaloacetate <=> Citrate. Citrate + CoA <=> Acetyl-CoA + H2O + Oxaloacetate (R00351, EC 2.3.3.1). Catalysed by citrate synthase: S58_34670, S58_70240, S58_70250.
(2) Citrate => Isocitrate. Citrate <=> cis-Aconitate + H2O (R01325, EC 4.2.1.3). Catalysed by aconitate hydratase: S58_04010. Then: Isocitrate <=> cis-Aconitate + H2O (R01900, EC 4.2.1.3). Catalysed by aconitate hydratase: S58_04010. Alternatively: Citrate <=> Isocitrate (R01324, EC 4.2.1.3). Catalysed by aconitate hydratase: S58_04010.
(3) Isocitrate => 2-Oxoglutarate. Isocitrate + NADP+ <=> Oxalosuccinate + NADPH + H+ (R01899, EC 1.1.1.42). Catalysed by isocitrate dehydrogenase: S58_48600. Then: Oxalosuccinate <=> 2-Oxoglutarate + CO2 (R00268, EC 1.1.1.42). Catalysed by isocitrate dehydrogenase: S58_48600. Alternatively: Isocitrate + NADP+ <=> 2-Oxoglutarate + CO2 + NADPH + H+ (R00267, EC 1.1.1.42). Catalysed by isocitrate dehydrogenase: S58_48600.
(4) 2-Oxoglutarate + Enzyme N6-(lipoyl)lysine => [Dihydrolipoyllysine-residue succinyltransferase] S-succinyldihydrolipoyllysine. 2-Oxoglutarate + Thiamin diphosphate <=> 3-Carboxy-1-hydroxypropyl-ThPP + CO2 (R00621, EC 1.2.4.2). Catalysed by 2-oxoglutarate dehydrogenase E1 component: S58_04140. Then: 3-Carboxy-1-hydroxypropyl-ThPP + Enzyme N6-(lipoyl)lysine <=> [Dihydrolipoyllysine-residue succinyltransferase] S-succinyldihydrolipoyllysine + Thiamin diphosphate (R03316, EC 1.2.4.2). Catalysed by 2-oxoglutarate dehydrogenase E1 component: S58_04140. Alternatively: 2-Oxoglutarate + Enzyme N6-(lipoyl)lysine <=> [Dihydrolipoyllysine-residue succinyltransferase] S-succinyldihydrolipoyllysine + CO2 (R01700, EC 1.2.4.2). Catalysed by 2-oxoglutarate dehydrogenase E1 component: S58_04140.
(5) [Dihydrolipoyllysine-residue succinyltransferase] S-succinyldihydrolipoyllysine => Succinyl-CoA + Enzyme N6-(dihydrolipoyl)lysine. Succinyl-CoA + Enzyme N6-(dihydrolipoyl)lysine <=> CoA + [Dihydrolipoyllysine-residue succinyltransferase] S-succinyldihydrolipoyllysine (R02570, EC 2.3.1.61). Catalysed by 2-oxoglutarate dehydrogenase E2 component (dihydrolipoamide succinyltransferase): S58_04150.
(6) Enzyme N6-(dihydrolipoyl)lysine => Enzyme N6-(lipoyl)lysine. Enzyme N6-(dihydrolipoyl)lysine + NAD+ <=> Enzyme N6-(lipoyl)lysine + NADH + H+ (R07618, EC 1.8.1.4). Catalysed by dihydrolipoyl dehydrogenase: S58_04170, S58_35540, S58_52970.
- Alternative to steps 4-5: 2-Oxoglutarate <=> Succinyl-CoA. 2 Reduced ferredoxin + Succinyl-CoA + CO2 + 2 H+ <=> 2 Oxidized ferredoxin + 2-Oxoglutarate + CoA (R01197, EC 1.2.7.11, 1.2.7.3). Catalysed by 2-oxoglutarate/2-oxoacid ferredoxin oxidoreductase subunit alpha: S58_18180; 2-oxoglutarate/2-oxoacid ferredoxin oxidoreductase subunit beta: S58_18170.
(7) Succinyl-CoA <=> Succinate. ATP + Succinate + CoA <=> ADP + Orthophosphate + Succinyl-CoA (R00405, EC 6.2.1.5). Catalysed by succinyl-CoA synthetase alpha subunit: S58_04130; succinyl-CoA synthetase beta subunit: S58_04120. Alternatively: Succinyl-CoA + Acetate <=> Acetyl-CoA + Succinate (R10343, EC 2.8.3.18). Catalysed by succinyl-CoA:acetate CoA-transferase: S58_49060.
(8) Succinate <=> Fumarate. Quinone + Succinate <=> Hydroquinone + Fumarate (R02164, EC 1.3.5.1). Catalysed by succinate dehydrogenase flavoprotein subunit: S58_02460; succinate dehydrogenase iron-sulfur subunit: S58_02470; succinate dehydrogenase cytochrome b subunit: S58_02440; succinate dehydrogenase membrane anchor subunit: S58_02450.
(9) Fumarate <=> (S)-Malate. (S)-Malate <=> Fumarate + H2O (R01082, EC 4.2.1.2). Catalysed by fumarate hydratase, class I: S58_26740; fumarate hydratase, class II: S58_20210, S58_55810.
(10) (S)-Malate <=> Oxaloacetate. (S)-Malate + NAD+ <=> Oxaloacetate + NADH + H+ (R00342, EC 1.1.1.37). Catalysed by malate dehydrogenase: S58_04110.

Reaction sequence 5
(1) Acetyl-CoA + Oxaloacetate <=> Citrate. Reaction R00351 (S58_34670, S58_70240, S58_70250), as in step 1 of reaction sequence 4.
(2) Citrate => cis-Aconitate. Reaction R01325 (S58_04010), as in step 2 of reaction sequence 4.
(3) cis-Aconitate => Isocitrate. Reaction R01900 (S58_04010), as in step 2 of reaction sequence 4.
(4) Isocitrate => Glyoxylate. Isocitrate <=> Succinate + Glyoxylate (R00479, EC 4.1.3.1). Catalysed by isocitrate/methylisocitrate lyase: S58_37980.
(5) Acetyl-CoA + Glyoxylate <=> (S)-Malate. (S)-Malate + CoA <=> Acetyl-CoA + H2O + Glyoxylate (R00472, EC 2.3.3.9). Catalysed by malate synthase: S58_65690.
(6) (S)-Malate <=> Oxaloacetate. Reaction R00342 (S58_04110), as in step 10 of reaction sequence 4.

Reaction sequence 6
(1) Glycine + Lipoylprotein <=> [Protein]-S8-aminomethyldihydrolipoyllysine + CO2 (R03425, EC 1.4.4.2). Catalysed by glycine cleavage system P protein (glycine dehydrogenase): S58_27010.
(2) [Protein]-S8-aminomethyldihydrolipoyllysine + Tetrahydrofolate <=> Dihydrolipoylprotein + 5,10-Methylenetetrahydrofolate + Ammonia (R04125, EC 2.1.2.10). Catalysed by glycine cleavage system T protein (aminomethyltransferase): S58_27030.
(3) Dihydrolipoylprotein => Lipoylprotein. Dihydrolipoylprotein + NAD+ <=> Lipoylprotein + NADH + H+ (R03815, EC 1.8.1.4). Catalysed by dihydrolipoyl dehydrogenase: S58_04170, S58_35540, S58_52970.
(4) From the substrate of step 2: Glycine + Tetrahydrofolate => Ammonia + 5,10-Methylenetetrahydrofolate. Glycine + Tetrahydrofolate + NAD+ <=> 5,10-Methylenetetrahydrofolate + Ammonia + CO2 + NADH + H+ (R01221, EC 1.4.1.27). Catalysed by glycine cleavage system P protein (glycine dehydrogenase): S58_27010; dihydrolipoyl dehydrogenase: S58_04170, S58_35540, S58_52970; glycine cleavage system T protein (aminomethyltransferase): S58_27030; glycine cleavage system H protein: S58_27020.

Reaction sequence 7
(1) 3-Phospho-D-glycerate => 3-Phosphonooxypyruvate. 3-Phospho-D-glycerate + NAD+ <=> 3-Phosphonooxypyruvate + NADH + H+ (R01513, EC 1.1.1.95). Catalysed by D-3-phosphoglycerate dehydrogenase / 2-oxoglutarate reductase: S58_27680, S58_28800, S58_38560, S58_39110, S58_50770, S58_57870, S58_61260.
(2) 3-Phosphonooxypyruvate => O-Phospho-L-serine. O-Phospho-L-serine + 2-Oxoglutarate <=> 3-Phosphonooxypyruvate + L-Glutamate (R04173, EC 2.6.1.52). Catalysed by phosphoserine aminotransferase: S58_61270.
(3) O-Phospho-L-serine => L-Serine. O-Phospho-L-serine + H2O <=> L-Serine + Orthophosphate (R00582, EC 3.1.3.3). Catalysed by phosphoserine phosphatase: S58_20370.

Reaction sequence 8
(1) Propanoyl-CoA => (S)-Methylmalonyl-CoA. ATP + Propanoyl-CoA + HCO3- <=> ADP + Orthophosphate + (S)-Methylmalonyl-CoA (R01859, EC 6.4.1.3). Catalysed by propionyl-CoA carboxylase alpha subunit: S58_31230; propionyl-CoA carboxylase beta subunit: S58_30470.
(2) (S)-Methylmalonyl-CoA => (R)-Methylmalonyl-CoA. (R)-Methylmalonyl-CoA <=> (S)-Methylmalonyl-CoA (R02765, EC 5.1.99.1). Catalysed by methylmalonyl-CoA/ethylmalonyl-CoA epimerase: S58_34260.
(3) (R)-Methylmalonyl-CoA <=> Succinyl-CoA (R00833, EC 5.4.99.2). Catalysed by methylmalonyl-CoA mutase: S58_49330, S58_49350.

Reaction sequence 9
(1) L-Serine => O-Acetyl-L-serine. L-Serine + Acetyl-CoA <=> O-Acetyl-L-serine + CoA (R00586, EC 2.3.1.30). Catalysed by serine O-acetyltransferase: S58_23140, S58_46770, S58_54370.
(2) O-Acetyl-L-serine + Hydrogen sulfide => L-Cysteine. O-Acetyl-L-serine + Hydrogen sulfide <=> L-Cysteine + Acetate (R00897, EC 2.5.1.47). Catalysed by cysteine synthase: S58_39500, S58_40120.

Reaction sequence 10
(1) (S)-Malate <=> Pyruvate + CO2. (S)-Malate + NADP+ <=> Pyruvate + CO2 + NADPH + H+ (R00216, EC 1.1.1.40). Catalysed by malate dehydrogenase (oxaloacetate-decarboxylating)(NADP+): S58_23790, S58_41240, S58_52950.
(2) Pyruvate => Phosphoenolpyruvate. ATP + Pyruvate + Orthophosphate <=> AMP + Phosphoenolpyruvate + Diphosphate (R00206, EC 2.7.9.1). Catalysed by pyruvate, orthophosphate dikinase: S58_55000, S58_55280.

Reaction sequence 11 (genes listed for only part of it)
(1) Acetyl-CoA <=> Pyruvate. 2 Reduced ferredoxin + Acetyl-CoA + CO2 + 2 H+ <=> 2 Oxidized ferredoxin + Pyruvate + CoA (R01196, EC 1.2.7.11). Catalysed by 2-oxoglutarate/2-oxoacid ferredoxin oxidoreductase subunit alpha: S58_18180; 2-oxoglutarate/2-oxoacid ferredoxin oxidoreductase subunit beta: S58_18170.
(2) Pyruvate => Phosphoenolpyruvate. ATP + Pyruvate + H2O <=> AMP + Phosphoenolpyruvate + Orthophosphate (R00199, EC 2.7.9.2). Catalysed by pyruvate, water dikinase: S58_10730, S58_10740, S58_59640. Alternatively: Reaction R00206 (S58_55000, S58_55280), as in step 2 of reaction sequence 10.
(3) Phosphoenolpyruvate => Oxaloacetate. Orthophosphate + Oxaloacetate <=> H2O + Phosphoenolpyruvate + CO2 (R00345, EC 4.1.1.31). Catalysed by phosphoenolpyruvate carboxylase: S58_50320.
(4) Oxaloacetate <=> (S)-Malate. Reaction R00342 (S58_04110), as in step 10 of reaction sequence 4.
(5) (S)-Malate <=> Fumarate. Reaction R01082 (S58_26740, S58_20210, S58_55810), as in step 9 of reaction sequence 4.
(6) Fumarate <=> Succinate. Reaction R02164 (S58_02460, S58_02470, S58_02440, S58_02450), as in step 8 of reaction sequence 4.
(7) Succinate <=> Succinyl-CoA. Reaction R00405 (S58_04130, S58_04120), as in step 7 of reaction sequence 4.
(8) Succinyl-CoA <=> 2-Oxoglutarate. Reaction R01197 (S58_18180, S58_18170), as in the alternative to steps 4-5 of reaction sequence 4.
(9) 2-Oxoglutarate <=> Isocitrate. Reaction R00267 (S58_48600), as in step 3 of reaction sequence 4.
(10) Isocitrate => cis-Aconitate. Reaction R01900 (S58_04010), as in step 2 of reaction sequence 4.
(11) cis-Aconitate => Citrate. Reaction R01325 (S58_04010), as in step 2 of reaction sequence 4.
(12) Citrate => (3S)-Citryl-CoA. Reaction R01322. No gene is listed for this step.
(13) (3S)-Citryl-CoA => Oxaloacetate + Acetyl-CoA. Reaction R00354. No gene is listed for this step.

Reaction sequence 12 (genes listed for only part of it)
(1) Acetyl-CoA <=> Acetoacetyl-CoA. 2 Acetyl-CoA <=> CoA + Acetoacetyl-CoA (R00238, EC 2.3.1.16, 2.3.1.9). Catalysed by acetyl-CoA C-acetyltransferase: S58_07290, S58_14510, S58_21270, S58_21440, S58_30630, S58_44980, S58_50490, S58_52100, S58_66460, S58_66950, S58_70810.
(2) Acetoacetyl-CoA <=> (R)-3-Hydroxybutanoyl-CoA. (R)-3-Hydroxybutanoyl-CoA + NADP+ <=> Acetoacetyl-CoA + NADPH + H+ (R01977, EC 1.1.1.36). Catalysed by acetoacetyl-CoA reductase: S58_70800.
(3) (R)-3-Hydroxybutanoyl-CoA <=> Crotonoyl-CoA. (R)-3-Hydroxybutanoyl-CoA <=> Crotonoyl-CoA + H2O (R03027, EC 4.2.1.55). Catalysed by 3-hydroxybutyryl-CoA dehydratase: S58_55190.
(4) Crotonoyl-CoA => (2S)-Ethylmalonyl-CoA. Reaction R09291. No gene is listed for this step.
(5) (2S)-Ethylmalonyl-CoA <=> (2R)-Ethylmalonyl-CoA (R09979, EC 5.1.99.1). Catalysed by methylmalonyl-CoA/ethylmalonyl-CoA epimerase: S58_34260.
(6) (2R)-Ethylmalonyl-CoA => (2S)-Methylsuccinyl-CoA. Reaction R09292. No gene is listed for this step.
(7) (2S)-Methylsuccinyl-CoA => 2-Methylfumaryl-CoA. Reaction R09293. No gene is listed for this step.
(8) 2-Methylfumaryl-CoA <=> L-erythro-3-Methylmalyl-CoA. Reaction R05076. No gene is listed for this step.
(9) L-erythro-3-Methylmalyl-CoA <=> Propanoyl-CoA + Glyoxylate. Reaction R00934. No gene is listed for this step.
(10) Glyoxylate <=> L-Malyl-CoA. Reaction R00473. No gene is listed for this step.
(11) L-Malyl-CoA => (S)-Malate. Reaction R10612. No gene is listed for this step.
(12) From the product of step 9: Propanoyl-CoA => (S)-Methylmalonyl-CoA. Reaction R01859 (S58_31230, S58_30470), as in step 1 of reaction sequence 8.
(13) (S)-Methylmalonyl-CoA => (R)-Methylmalonyl-CoA. Reaction R02765 (S58_34260), as in step 2 of reaction sequence 8.
(14) (R)-Methylmalonyl-CoA => Succinyl-CoA. Reaction R00833 (S58_49330, S58_49350), as in step 3 of reaction sequence 8.

Reaction sequence 13 (genes listed for only part of it)
(1) D-Ribulose 1,5-bisphosphate => 2-Phosphoglycolate + 3-Phospho-D-glycerate. D-Ribulose 1,5-bisphosphate + Oxygen <=> 3-Phospho-D-glycerate + 2-Phosphoglycolate (R03140, EC 4.1.1.39). Catalysed by ribulose-bisphosphate carboxylase large chain: S58_58790; ribulose-bisphosphate carboxylase small chain: S58_58780.
(2) 2-Phosphoglycolate => Glycolate. Reaction R01334. No gene is listed for this step.
(3) Glycolate + Oxygen => Glyoxylate + Hydrogen peroxide. Reaction R00475. No gene is listed for this step.
(4) Hydrogen peroxide => Oxygen. 2 Hydrogen peroxide <=> Oxygen + 2 H2O (R00009, EC 1.11.1.6). Catalysed by catalase: S58_14850.
(5) From the product of step 3: Glyoxylate + L-Glutamate => 2-Oxoglutarate + Glycine. Glycine + 2-Oxoglutarate <=> Glyoxylate + L-Glutamate (R00372, EC 2.6.1.44). Catalysed by alanine-glyoxylate transaminase / serine-glyoxylate transaminase / serine-pyruvate transaminase: S58_05090, S58_24200, S58_24210.
- Alternative to step 5: Glyoxylate => Glycine. L-Alanine + Glyoxylate <=> Pyruvate + Glycine (R00369, EC 2.6.1.44). Catalysed by alanine-glyoxylate transaminase / serine-glyoxylate transaminase / serine-pyruvate transaminase: S58_05090, S58_24200, S58_24210.
(6) Glycine => L-Serine. 5,10-Methylenetetrahydrofolate + Glycine + H2O <=> Tetrahydrofolate + L-Serine (R00945, EC 2.1.2.1). Catalysed by glycine hydroxymethyltransferase: S58_33170.
(7) L-Serine + Glyoxylate <=> Hydroxypyruvate + Glycine (R00588, EC 2.6.1.45). Catalysed by alanine-glyoxylate transaminase / serine-glyoxylate transaminase / serine-pyruvate transaminase: S58_05090, S58_24200, S58_24210.
(8) Hydroxypyruvate => D-Glycerate. Reaction R01388 or R01392. No gene is listed for this step.
(9) D-Glycerate => 3-Phospho-D-glycerate. Reaction R01514. No gene is listed for this step.
(10) From the product of step 7: Glycine => Ammonia. Reaction R01221 (S58_27010, S58_04170, S58_35540, S58_52970, S58_27030, S58_27020), as in step 4 of reaction sequence 6.

Reaction sequence 14 (genes listed for only part of it)
(1) D-Gluconic acid => 2-Dehydro-3-deoxy-D-gluconate. Reaction R01538. No gene is listed for this step.
(2) 2-Dehydro-3-deoxy-D-gluconate => 2-Dehydro-3-deoxy-6-phospho-D-gluconate. ATP + 2-Dehydro-3-deoxy-D-gluconate <=> ADP + 2-Dehydro-3-deoxy-6-phospho-D-gluconate (R01541, EC 2.7.1.45). Catalysed by 2-dehydro-3-deoxygluconokinase: S58_57310.
(3) 2-Dehydro-3-deoxy-6-phospho-D-gluconate <=> D-Glyceraldehyde 3-phosphate + Pyruvate (R05605, EC 4.1.2.14). Catalysed by 2-dehydro-3-deoxyphosphogluconate aldolase / (4S)-4-hydroxy-2-oxoglutarate aldolase: S58_57300.
(4) D-Glyceraldehyde 3-phosphate <=> 3-Phospho-D-glyceroyl phosphate. Reaction R01061 (S58_12310), as in step 3 of reaction sequence 1.
(5) 3-Phospho-D-glyceroyl phosphate <=> 3-Phospho-D-glycerate. Reaction R01512 (S58_12290), as in step 2 of reaction sequence 1.

Further reactions
- Acetyl-CoA => Malonyl-CoA. ATP + Acetyl-CoA + HCO3- <=> ADP + Orthophosphate + Malonyl-CoA (R00742, EC 6.4.1.2). Catalysed by acetyl-CoA carboxylase, biotin carboxylase subunit: S58_36590, S58_54060; acetyl-CoA carboxylase carboxyl transferase subunit alpha: S58_70330; acetyl-CoA carboxylase carboxyl transferase subunit beta: S58_00960; acetyl-CoA carboxylase biotin carboxyl carrier protein: S58_36600, S58_54070.
- 3-Hydroxypropionyl-CoA => Propenoyl-CoA. 3-Hydroxypropionyl-CoA <=> Propenoyl-CoA + H2O (R03045, EC 4.2.1.17). Catalysed by 3-hydroxyacyl-CoA dehydrogenase / enoyl-CoA hydratase / 3-hydroxybutyryl-CoA epimerase: S58_07300, S58_21280.
- 3-Methylfumaryl-CoA => (3S)-Citramalyl-CoA. 3-Methylfumaryl-CoA + H2O <=> (3S)-Citramalyl-CoA (R09282, EC 4.2.1.153). Catalysed by 3-methylfumaryl-CoA hydratase: S58_15660.
- Crotonoyl-CoA <=> (S)-3-Hydroxybutanoyl-CoA. (S)-3-Hydroxybutanoyl-CoA <=> Crotonoyl-CoA + H2O (R03026, EC 4.2.1.150, 4.2.1.17). Catalysed by short-chain-enoyl-CoA hydratase: S58_61580; 3-hydroxyacyl-CoA dehydrogenase / enoyl-CoA hydratase / 3-hydroxybutyryl-CoA epimerase: S58_07300, S58_21280.
- (S)-3-Hydroxybutanoyl-CoA <=> Acetoacetyl-CoA. (S)-3-Hydroxybutanoyl-CoA + NAD+ <=> Acetoacetyl-CoA + NADH + H+ (R01975, EC 1.1.1.35). Catalysed by 3-hydroxyacyl-CoA dehydrogenase / enoyl-CoA hydratase / 3-hydroxybutyryl-CoA epimerase: S58_07300, S58_21280; 3-hydroxyacyl-CoA dehydrogenase: S58_66480.
- D-Glycerate => 2-Phospho-D-glycerate. D-Glycerate + ATP <=> 2-Phospho-D-glycerate + ADP (R08572, EC 2.7.1.165). Catalysed by glycerate 2-kinase: S58_66570.
- Acetate <=> Acetyl phosphate. ATP + Acetate <=> ADP + Acetyl phosphate (R00315, EC 2.7.2.1). Catalysed by acetate kinase: S58_56850.
- Acetate => Acetyl-CoA. ATP + Acetate + CoA <=> AMP + Diphosphate + Acetyl-CoA (R00235, EC 6.2.1.1). Catalysed by acetyl-CoA synthetase: S58_03540, S58_13670, S58_44790.
- 10-Formyltetrahydrofolate => 5,10-Methenyltetrahydrofolate. 5,10-Methenyltetrahydrofolate + H2O <=> 10-Formyltetrahydrofolate + H+ (R01655, EC 3.5.4.9). Catalysed by methylenetetrahydrofolate dehydrogenase (NADP+) / methenyltetrahydrofolate cyclohydrolase: S58_02810.
- 5,10-Methenyltetrahydrofolate => 5,10-Methylenetetrahydrofolate. 5,10-Methylenetetrahydrofolate + NADP+ <=> 5,10-Methenyltetrahydrofolate + NADPH (R01220, EC 1.5.1.5). Catalysed by methylenetetrahydrofolate dehydrogenase (NADP+) / methenyltetrahydrofolate cyclohydrolase: S58_02810.
- 5,10-Methylenetetrahydrofolate => 5-Methyltetrahydrofolate. 5-Methyltetrahydrofolate + NAD+ <=> 5,10-Methylenetetrahydrofolate + NADH + H+ (R07168, EC 1.5.1.54). Catalysed by methylenetetrahydrofolate reductase (NADH): S58_66340.
- 3-Oxopropanoate => Acetyl-CoA. 3-Oxopropanoate + CoA + NAD+ <=> Acetyl-CoA + CO2 + NADH + H+ (R00705, EC 1.2.1.18, 1.2.1.27). Catalysed by malonate-semialdehyde dehydrogenase (acetylating) / methylmalonate-semialdehyde dehydrogenase: S58_44830.
- 3-Oxopropanoate => Acetyl-CoA. 3-Oxopropanoate + CoA + NADP+ <=> Acetyl-CoA + CO2 + NADPH + H+ (R00706, EC 1.2.1.18). Catalysed by malonate-semialdehyde dehydrogenase (acetylating) / methylmalonate-semialdehyde dehydrogenase: S58_44830.
- Oxaloacetate => Phosphoenolpyruvate. ATP + Oxaloacetate <=> ADP + Phosphoenolpyruvate + CO2 (R00341, EC 4.1.1.49). Catalysed by phosphoenolpyruvate carboxykinase (ATP): S58_68760.
- D-Ribose 5-phosphate <=> 5-Phospho-alpha-D-ribose 1-diphosphate. ATP + D-Ribose 5-phosphate <=> AMP + 5-Phospho-alpha-D-ribose 1-diphosphate (R01049, EC 2.7.6.1). Catalysed by ribose-phosphate pyrophosphokinase: S58_61910.
- 2-Oxoglutarate <=> L-Glutamate. L-Glutamate + NADP+ + H2O <=> 2-Oxoglutarate + Ammonia + NADPH + H+ (R00248, EC 1.4.1.3). Catalysed by glutamate dehydrogenase (NAD(P)+): S58_51180.
- (Z)-But-2-ene-1,2,3-tricarboxylate <=> (2S,3R)-3-Hydroxybutane-1,2,3-tricarboxylate. (2S,3R)-3-Hydroxybutane-1,2,3-tricarboxylate <=> (Z)-But-2-ene-1,2,3-tricarboxylate + H2O (R04425, EC 4.2.1.99). Catalysed by aconitate hydratase A / 2-methylisocitrate dehydratase: S58_04010.
- Pyruvate => Acetyl-CoA. Pyruvate + CoA + NAD+ <=> Acetyl-CoA + CO2 + NADH + H+ (R00209, EC 1.2.1.104). Catalysed by pyruvate dehydrogenase E1 component subunit alpha: S58_35500; pyruvate dehydrogenase E1 component subunit beta: S58_35510; pyruvate dehydrogenase E1 component: S58_51300, S58_53000; dihydrolipoyl dehydrogenase: S58_04170, S58_35540, S58_52970; pyruvate dehydrogenase E2 component (dihydrolipoyllysine-residue acetyltransferase): S58_35530, S58_52990.
- (S)-3-Hydroxybutanoyl-CoA <=> Acetoacetyl-CoA. (S)-3-Hydroxybutanoyl-CoA + NADP+ <=> Acetoacetyl-CoA + NADPH + H+ (R01976, EC 1.1.1.157). Catalysed by 3-hydroxybutyryl-CoA dehydrogenase: S58_11220, S58_40510, S58_52820.
- 2-Oxoglutarate => Succinyl-CoA. 2-Oxoglutarate + CoA + NAD+ <=> Succinyl-CoA + CO2 + NADH + H+ (R08549, EC 1.2.1.105). Catalysed by 2-oxoglutarate dehydrogenase E1 component: S58_04140; dihydrolipoyl dehydrogenase: S58_04170, S58_35540, S58_52970; 2-oxoglutarate dehydrogenase E2 component (dihydrolipoamide succinyltransferase): S58_04150.
- alpha-D-Glucose 6-phosphate <=> beta-D-Fructose 6-phosphate (R02740, EC 5.3.1.9). Catalysed by transaldolase / glucose-6-phosphate isomerase: S58_18100.
- L-Serine => Ammonia + Pyruvate. L-Serine <=> Pyruvate + Ammonia (R00220, EC 4.3.1.19). Catalysed by threonine dehydratase: S58_17600, S58_20400, S58_25940, S58_37170.
- Formate => CO2. Formate + NAD+ <=> H+ + CO2 + NADH (R00519, EC 1.17.1.9). Catalysed by formate dehydrogenase major subunit: S58_27080; formate dehydrogenase iron-sulfur subunit: S58_27090; formate dehydrogenase subunit delta: S58_27060; formate dehydrogenase subunit gamma: S58_27100.
- D-Gluconic acid => 6-Phospho-D-gluconate. ATP + D-Gluconic acid <=> ADP + 6-Phospho-D-gluconate (R01737, EC 2.7.1.12). Catalysed by gluconokinase: S58_18070.
- Formaldehyde => Formate. S-Formylglutathione + H2O <=> Formate + Glutathione (R00527, EC 3.1.2.12). Catalysed by S-formylglutathione hydrolase: S58_22470.
- Formaldehyde => Formate. Glutathione + Formaldehyde <=> S-(Hydroxymethyl)glutathione (R06982, EC 4.4.1.22). Catalysed by S-(hydroxymethyl)glutathione synthase: S58_22210.
- Formaldehyde => Formate. S-(Hydroxymethyl)glutathione + NAD+ <=> S-Formylglutathione + NADH + H+ (R06983, EC 1.1.1.284). Catalysed by S-(hydroxymethyl)glutathione dehydrogenase / alcohol dehydrogenase: S58_22220, S58_25150, S58_67030.
- Formamide => Formate + Ammonia. Formamide + H2O <=> Formate + Ammonia (R00524, EC 3.5.1.49). Catalysed by formamidase: S58_05840, S58_72510.
- Links beta-D-Glucose and D-Glucono-1,5-lactone. beta-D-Glucose + NAD+ <=> D-Glucono-1,5-lactone + NADH + H+ (R01520, EC 1.1.1.47). Catalysed by glucose 1-dehydrogenase: S58_15170.
- D-Glucono-1,5-lactone => D-Gluconic acid. D-Glucono-1,5-lactone + H2O <=> D-Gluconic acid (R01519, EC 3.1.1.17). Catalysed by gluconolactonase: S58_17890, S58_18530, S58_29060, S58_39140, S58_50310, S58_51280.
- Links beta-D-Glucose and D-Glucono-1,5-lactone. beta-D-Glucose + NADP+ <=> D-Glucono-1,5-lactone + NADPH + H+ (R01521, EC 1.1.1.47). Catalysed by glucose 1-dehydrogenase: S58_15170.

The pathway described above: Carbon metabolism - Bradyrhizobium oligotrophicum
KEGG pathway aol01200
Class: Pathway map

Modules complete in this genome
- Serine biosynthesis, glycerate-3P => serine (M00020)
- Cysteine biosynthesis, serine => cysteine (M00021)
- Citrate cycle, first carbon oxidation, oxaloacetate => 2-oxoglutarate (M00010)
- Citrate cycle, second carbon oxidation, 2-oxoglutarate => oxaloacetate (M00011)
- Glyoxylate cycle (M00012)
- Glycolysis, core module involving three-carbon compounds (M00002)
- Pentose phosphate pathway (Pentose phosphate cycle) (M00004)
- PRPP biosynthesis, ribose-5P => PRPP (M00005)
- Pentose phosphate pathway, oxidative phase, glucose-6P => ribulose-5P (M00006)
- Glycolysis (Embden-Meyerhof pathway), glucose => pyruvate (M00001)
- Pentose phosphate pathway, non-oxidative phase, fructose-6P => ribose-5P (M00007)
- Citrate cycle (TCA cycle, Krebs cycle) (M00009)
- Propanoyl-CoA metabolism, propanoyl-CoA => succinyl-CoA (M00741)
- Glycine cleavage system (M00621)
- CAM (Crassulacean acid metabolism), dark (M00168)
- Pyruvate oxidation, pyruvate => acetyl-CoA (M00307)
- Reductive pentose phosphate cycle (Calvin cycle) (M00165)
- CAM (Crassulacean acid metabolism), light (M00169)
